PS_utrecht_gapfilled_RCH2-itaconate (NJPBioInfoProjects/bf768_final_project_psimiae_database): C5-Branched dibasic acid metabolism
Organism: an organism or community that the file does not name
6 reactions.
The model file names no subsystems; reactions are grouped by the subsystem or pathway that their identifiers have in BiGG, VMH, KEGG or MetaCyc, so a group may be only a fragment of its pathway.

- CoA + Itaconate + H+ + ATP -> Itaconyl-CoA + Phosphate + ADP in the cytosol. Itaconate:CoA ligase (ADP-forming) (EC 6.2.1.5), no gene assigned.
- Itaconyl-CoA + H2O -> L-Citramalyl-CoA in the cytosol. (3S)-citramalyl-CoA hydro-lyase (itaconyl-CoA-forming) (EC 4.2.1.56), no gene assigned.
- L-Citramalyl-CoA -> Pyruvate + H+ + Acetyl-CoA in the cytosol. (3S)-citramalyl-CoA pyruvate-lyase (acetyl-CoA-forming) (EC 4.1.3.24, 4.1.3.25), no gene assigned.
- Succinate + L-Citramalyl-CoA -> Succinyl-CoA + S-Citramalate + H+ in the cytosol. Succinyl-CoA:citramalate CoA-transferase (EC 2.8.3.7), no gene assigned.
- S-Citramalate -> H2O + Mesaconate in the cytosol. (S)-2-Methylmalate hydro-lyase (EC 4.2.1.34), no gene assigned.
- Mesaconate + 2 H+ + CoA -> H2O + Mesaconyl-CoA in the cytosol. rxn02624, no gene assigned.